AGORA2 Staphylococcus aureus HI022: Tetrahydrobiopterin metabolism
Organism: Staphylococcus aureus HI022
3 reactions and 2 genes.

1. 6, 7-Dihydropteridine Reductase (DHPR), EC 1.5.1.34
   6,7-dihydrobiopterin + H+ + NADH => NAD+ + 5,6,7,8-tetrahydrobiopterin  (cytosol)
   Genes: SW3_RS16370

2. GTP Cyclohydrolase I (GTPCI), EC 3.5.4.16
   GTP + H2O => 7,8-dihydroneopterin 3-triphosphate(4-) + Formate + H+  (cytosol)
   Genes: 1156999.3.502_2.peg

3. NADPH:6, 7-Dihydropteridine Oxidoreductase Ec:1.5.1.34 (r0398)
   6,7-dihydrobiopterin + H+ + NADPH => NADP+ + 5,6,7,8-tetrahydrobiopterin  (cytosol)
   Genes: SW3_RS16370

Genes: SW3_RS16370, 1156999.3.502_2.peg